One subsystem of AGORA2 Escherichia sp 1 1 43, a genome-scale metabolic model of Escherichia sp 1 1 43, version 2.01: 14 reactions and 5 genes.

- Glyceraldehyde 3-phosphate + H+ + Pyruvate => CO2 + 1-deoxy-D-xylulose 5-phosphate in the cytosol. 1-deoxy-D-xylulose 5-phosphate synthase (EC 4.1.3.37), no gene assigned. MetaNetX MNXR55306.
- 1-deoxy-D-xylulose 5-phosphate + H+ + NADPH <=> 2-C-methyl-D-erythritol 4-phosphate + NADP+ in the cytosol. 1-deoxy-D-xylulose reductoisomerase, reversible (EC 1.1.1.267), encoded by 457400.3.peg.256. MetaNetX MNXR1818.
- 2-C-methyl-D-erythritol 4-phosphate + CTP + H+ => 4-(cytidine 5-diphospho)-2-C-methyl-D-erythritol + Diphosphate in the cytosol. 2-C-methyl-D-erythritol 4-phosphate cytidylyltransferase (EC 2.7.7.60), encoded by 457400.3.peg.728. MetaNetX MNXR69431.
- 4-(cytidine 5-diphospho)-2-C-methyl-D-erythritol + ATP => 2-phospho-4-(cytidine 5-diphospho)-2-C-methyl-D-erythritol + ADP + H+ in the cytosol. 4-(cytidine 5-diphospho)-2-C-methyl-D-erythritol kinase (EC 2.7.1.148), no gene assigned. MetaNetX MNXR1102.
- 2-phospho-4-(cytidine 5-diphospho)-2-C-methyl-D-erythritol => 2-C-methyl-D-erythritol 2,4-cyclodiphosphate + CMP in the cytosol. 2-C-methyl-D-erythritol 2,4-cyclodiphosphate synthase (EC 4.6.1.12), encoded by 457400.3.peg.727. MetaNetX MNXR3474.
- 2-C-methyl-D-erythritol 2,4-cyclodiphosphate + NADH => 1-hydroxy-2-methyl-2-(E)-butenyl 4-diphosphate + H2O + NAD+ in the cytosol. 2C-methyl-D-erythritol 2,4 cyclodiphosphate dehydratase (EC 1.17.7.1), no gene assigned. MetaNetX MNXR55700.
- 1-hydroxy-2-methyl-2-(E)-butenyl 4-diphosphate + H+ + NADH => Dimethylallyl diphosphate + H2O + NAD+ in the cytosol. 1-hydroxy-2-methyl-2-(E)-butenyl 4-diphosphate reductase (dmpp) (EC 1.17.1.2), encoded by 457400.3.peg.105. MetaNetX MNXR68731.
- 1-hydroxy-2-methyl-2-(E)-butenyl 4-diphosphate + H+ + NADPH <=> Dimethylallyl diphosphate + H2O + NADP+ in the cytosol. 4-hydroxy-3-methylbut-2-enyl diphosphate reductase (NADP), reversible (EC 1.17.1.2), encoded by 457400.3.peg.105. MetaNetX MNXR71767.
- 1-hydroxy-2-methyl-2-(E)-butenyl 4-diphosphate + H+ + NADH => H2O + Isopentenyl diphosphate + NAD+ in the cytosol. 1-hydroxy-2-methyl-2-(E)-butenyl 4-diphosphate reductase (ipdp) (EC 1.17.1.2), encoded by 457400.3.peg.105. MetaNetX MNXR55660.
- 2-trans,6-trans,10-trans-geranylgeranyl diphosphate(3-) + Isopentenyl diphosphate => all-trans-Pentaprenyl diphosphate + Diphosphate in the cytosol. geranylgeranyltranstransferase (EC 2.5.1.81), encoded by 457400.3.peg.1128. MetaNetX MNXR71442.
- Isopentenyl diphosphate + all-trans-Pentaprenyl diphosphate => all-trans-Hexaprenyl diphosphate + Diphosphate in the cytosol. trans-pentaprenyltranstransferase (EC 2.5.1.90), encoded by 457400.3.peg.1128. MetaNetX MNXR74519.
- all-trans-Hexaprenyl diphosphate + Isopentenyl diphosphate => all-trans-Heptaprenyl diphosphate + Diphosphate in the cytosol. trans-hexaprenyltranstransferase (EC 2.5.1.30), encoded by 457400.3.peg.1128. MetaNetX MNXR69238.
- all-trans-Heptaprenyl diphosphate + Isopentenyl diphosphate => all-trans-Octaprenyl diphosphate + Diphosphate in the cytosol. all-trans-Heptaprenyltransferase (EC 2.5.1.90), encoded by 457400.3.peg.1128. MetaNetX MNXR74518.
- 1-hydroxy-2-methyl-2-(E)-butenyl 4-diphosphate + H+ + NADPH => H2O + Isopentenyl diphosphate + NADP+ in the cytosol. isopentenyl-diphosphateNAD(P)+ oxidoreductase (EC 1.17.1.2), encoded by 457400.3.peg.105. MetaNetX MNXR57060.

Genes: 457400.3.peg.105, 457400.3.peg.256, 457400.3.peg.1128, 457400.3.peg.727, 457400.3.peg.728

Subsystem: Terpenoid backbone biosynthesis